Glycine, serine and threonine metabolism in Chlamydia trachomatis L2/434/Bu(i)
Subsystem of Path2Models BMID000000142145, a genome-scale metabolic model of Chlamydia trachomatis L2/434/Bu(i). It holds 7 reactions and 7 genes.
The model assigns no subsystems; reactions are grouped by the KEGG pathway of their KEGG reaction, so a group may be only a fragment of its pathway. Arrows are two-way because the pipeline did not curate directions.

1. 5,10-Methylenetetrahydrofolate:glycine hydroxymethyltransferase, EC 2.1.2.1
   (6R)-5,10-methylenetetrahydrofolate + H2O + glycine <-> L-serine + (6S)-5,6,7,8-tetrahydrofolate  (intracellular)
   Genes: MetaCyc_GJU4_458_MONOMER

2. CDP-diacylglycerol:L-serine 3-phosphatidyltransferase, EC 2.7.8.8
   H(+) + CMP + 3-sn-phosphatidyl-L-serine <-> a CDP-diacylglycerol + L-serine  (intracellular)
   Genes: MetaCyc_GJU4_879_MONOMER

3. L-serine hydro-lyase [adding 1-C-(indol-3-yl)glycerol 3-phosphate; L-tryptophan and glyceraldehyde-3-phosphate-forming], EC 4.2.1.20
   H2O + D-glyceraldehyde 3-phosphate + L-tryptophan zwitterion <-> L-serine + (1S,2R)-1-C-(indol-3-yl)glycerol 3-phosphate(2-)  (intracellular)
   Genes: MetaCyc_GJU4_176_MONOMER

4. 2-Phospho-D-glycerate 2,3-phosphomutase, EC 5.4.2.1, 5.4.2.4
   3-phospho-D-glycerate <-> 2-phospho-D-glycerate  (intracellular)
   Genes: MetaCyc_GJU4_763_MONOMER

5. ATP:L-aspartate 4-phosphotransferase, EC 2.7.2.4
   ATP + L-aspartate(1-) <-> 4-phosphonato-L-aspartic acid(2-) + ADP  (intracellular)
   Genes: MetaCyc_GJU4_383_MONOMER or MetaCyc_GJU4_713_MONOMER

6. L-Aspartate-4-semialdehyde:NADP+ oxidoreductase (phosphorylating), EC 1.2.1.11
   H(+) + 4-phosphonato-L-aspartic acid(2-) + NADPH <-> L-aspartate 4-semialdehyde + NADP(+) + phosphate  (intracellular)
   Genes: MetaCyc_GJU4_384_MONOMER

7. L-homoserine:NADP+ oxidoreductase, EC 1.1.1.3
   H(+) + L-aspartate 4-semialdehyde + NADPH <-> L-homoserine zwitterion + NADP(+)  (intracellular)
   Genes: MetaCyc_GJU4_383_MONOMER